Bacterial secretion system - Wolbachia endosymbiont of Culex quinquefasciatus Pel
KEGG pathway wpi03070
Organism: Wolbachia endosymbiont of Culex quinquefasciatus Pel (Prokaryotes > Bacteria > Alphaproteobacteria > Wolbachia)
The steps and any description are KEGG's general ones. This genome's genes are matched to them by orthology.
Class: Environmental Information Processing > Membrane transport

Gram-negative bacteria secrete a wide range of proteins whose functions include biogenesis of organelles, such as pilli and flagella, nutrient acquisition, virulence, and efflux of drugs and other toxins. Six distinct secretion systems have been shown to mediate protein export through the inner and outer membranes of Gram-negative bacteria. These pathways are highly conserved throughout the Gram-negative bacterial species. In Gram-positive bacteria, secreted proteins are commonly translocated across the single membrane by the Sec pathway or the two-arginine (Tat) pathway.

Genes
* WP0609: putative outer membrane protein [K12340]
* secD (WP0476): protein-export membrane protein SecD [K03072]
* secF (WP0002): protein-export membrane protein SecF [K03074]
* secE (WP0560): protein translocase subunit secE [K03073]
* WP1236: preprotein translocase, SecG subunit [K03075]
* secY (WP1185): preprotein translocase, SecY subunit [K03076]
* WP1242: preprotein translocase, YajC subunit [K03210]
* WP0004: 60 kDa inner-membrane protein [K03217]
* secA (WP0368): preprotein translocase, SecA subunit [K03070; EC 7.4.2.8]
* ftsY (WP1267): signal recognition particle protein FtsY [K03110]
* secB (WP1088): protein-export protein SecB [K03071]
* ffh (WP1032): signal recognition particle protein [K03106; EC 3.6.5.4]
* WP0074: Twin-arginine translocation protein [K03116]
* WP0155: sec-independent protein translocase, tatc [K03118]
* WP0604: type IV secretion system protein VirB3, putative [K03198]
* virB9 (WP0871): Putative virB9 protein [K03204]
* WP1256: type IV secretion system protein VirB9 [K03204]
* WP0600: TrbL/VirB6 plasmid conjugal transfer family protein [K03201]
* WP0602: type IV secretion system protein VirB6 [K03201]
* WP0599: TrlB/VirB6 plasmid conjugal transfer domain protein [K03201]
* WP0601: TrbL/VirB6 plasmid conjugal transfer family protein [K03201]
* WP0130: Putative type IV secretion system protein VirB8 [K03203]
* WP1255: type IV secretion system protein VirB8 [K03203]
* WP1257: type IV secretion system protein VirB10 [K03195]
* WP0603: type IV secretion system protein VirB4 [K03199; EC 7.4.2.8]
* WP0636: type IV secretion system protein VirB4 [K03199; EC 7.4.2.8]
* WP1258: type IV secretion system protein VirB11 [K03196; EC 7.4.2.8]
* WP1259: type IV secretion system protein VirD4 [K03205; EC 7.4.2.8]

Compounds on the reference map, across all species
ATP
